Primary amine metabolism in Salmonella enterica subsp enterica serovar Enteritidis str 648904 3 6
Subsystem of AGORA2 Salmonella enterica subsp enterica serovar Enteritidis str 648904 3 6, a genome-scale metabolic model of Salmonella enterica subsp enterica serovar Enteritidis str 648904 3 6, version 2.01. It holds 3 reactions and 3 genes.

1. Octopamine hydro-lyase (deaminating) (OPMNHL)
   p-Hydroxyphenylethanolamine <-> (4-hydroxyphenyl)acetaldehyde + Ammonium  (cytosol)
   Genes: WP_001530644.1 or SEEE0436_RS29020

2. NADH:trimethylamine-N-oxide oxidoreductase, irreversible (FTMAORi)
   FAD + H2O + trimethylamine -> FADH2 + H+ + Trimethylamine N-oxide  (cytosol)
   Genes: SEEE0436_RS33520

3. NADH:trimethylamine-N-oxide oxidorductase, irreversible (NTMAORi)
   2 H+ + NADH + Trimethylamine N-oxide -> H2O + NAD+ + trimethylamine  (cytosol)
   Genes: SEEE0436_RS33520